Pathway: Legionellosis - Legionella pneumophila subsp. pneumophila Philadelphia 1 (serogroup 1)
KEGG pathway lpn05134
Organism: Legionella pneumophila subsp. pneumophila Philadelphia 1 (serogroup 1) (Prokaryotes > Bacteria > other Gammaproteobacteria > Legionella)
Projected from a reference pathway through KEGG orthologs, so not all of it need apply to this organism.
Class: Human Diseases > Infectious disease: bacterial

Legionellosis is a potentially fatal infectious disease caused by the bacterium Legionella pneumophila and other legionella species. Two distinct clinical and epidemiological syndromes are associated with Legionella species: Legionnaires' disease is the more severe form of the infection, which may involve pneumonia, and Pontiac fever is a milder respiratory illness. The pathogenesis of L. pneumophila is derived from its growth within lung macrophages. One of the L. pneumophila's type IV secretion systems, the Dot/Icm secretion system, is of critical importance for its ability to replicate and to cause disease. The Dot/Icm substrates modulate multiple host cell processes and in particular, redirect trafficking of the L. pneumophila phagosome and mediate its conversion into an ER-derived organelle competent for intracellular bacterial replication. L. pneumophila also manipulates host cell death and survival pathways in a way that allows continued intracellular replication.

Interactions and regulation (reference wiring, genes placed by orthology):
  lpg2464 [drrA] is linked to 1-Phosphatidyl-1D-myo-inositol 4-phosphate (relation type not given).
  lpg0940 [lidA] is linked to 1-Phosphatidyl-1D-myo-inositol 4-phosphate (relation type not given).
  sidC is linked to 1-Phosphatidyl-1D-myo-inositol 4-phosphate (relation type not given).
  lpg2510 [sdcA] is linked to 1-Phosphatidyl-1D-myo-inositol 4-phosphate (relation type not given).

Genes:
  lpg2157: Sid related protein-like [K15473]
  lpg2515: structural toxin protein (hemagglutinin/hemolysin) RtxA [K11022]
  enhC (lpg2639): enhanced entry protein EnhC [K15474]
  lpg2222: TPR repeat protein, protein-protein interaction [K15475]
  htpB (lpg0688): Hsp60, 60K heat shock protein HtpB [K04077; EC 5.6.1.7]
  vipA (lpg0390): VipA [K15476]
  vipD (lpg2831): VipD [K15477]
  vipE (lpg2813): VipE [K15478]
  sec7 (lpg1950): guanine nucleotide exchange protein [K15479]
  lpg2464: hypothetical protein [K15480; EC 2.7.7.108]
  lpg0940: LidA [K15481]
  sidC (lpg2511): SidC, interaptin [K15482]
  lpg2510: SdcA [K15483]
  sdhA (lpg0530): succinate dehydrogenase flavoprotein subunit A [K00239; EC 1.3.5.1]
  sidF (lpg2584): SidF, inhibitor of growth family, member 3 [K15484]
  legK1 (lpg1483): serine/threonine-protein kinase [K15486; EC 2.7.1.-]
  lpg0275: SdbA [K15487]
  legU2 (lpg2830): UBOX-containing protein [K15488]
  lpg1368: hypothetical protein [K15490]
  legC5 (lpg1488): coiled-coil-containing protein [K15490]
  legC8 (lpg2862): coiled-coil containing protein [K15490]
  lpg2504: hypothetical protein [K15491]
  lepA (lpg1872): GTP binding elongation factor LepA [K03596]
  lepB (lpg2490): LepB [K15492]
  fliC (lpg1340): flagellin [K02406]

Compounds on the reference map, across all species:
Lipopolysaccharide; 1-Phosphatidyl-1D-myo-inositol 4-phosphate
